Gut microbiome atlas model msp_0012: Cysteine and methionine metabolism
Organism: Parabacteroides distasonis (metagenomic species pangenome msp_0012)
28 reactions.
The model file names no subsystems; reactions are grouped by the subsystem or pathway that their identifiers have in BiGG, VMH, KEGG or MetaCyc, so a group may be only a fragment of its pathway.

1. serine O-acetyltransferase (rxn00423), EC 2.3.1.30
   Acetyl-CoA + L-Serine → CoA + O-Acetyl-L-serine  (cytosol)

2. O3-Acetyl-L-serine acetate-lyase (adding hydrogen sulfide) (rxn00649), EC 2.5.1.47, 2.5.1.65, 4.2.99.8
   H2S + O-Acetyl-L-serine → Acetate + H+ + L-Cysteine  (cytosol)

3. L-Cysteine L-homocysteine-lyase (deaminating) (rxn00566), EC 4.1.99.1, 4.4.1.1, 4.4.1.8
   H2O + L-Cysteine → NH3 + Pyruvate + H2S  (cytosol)

4. L-Cystine Lysteine-lyase (deaminating) (rxn01735), EC 4.4.1.1, 4.4.1.8
   H2O + L-Cystine ⇌ NH3 + Pyruvate + Thiocysteine  (cytosol)

5. O-Acetyl-L-homoserine acetate-lyase (adding methanethiol) (rxn00952), EC 2.5.1.49, 4.2.99.8, 4.2.99.10
   H2S + O-Acetyl-L-homoserine → Acetate + H+ + Homocysteine  (cytosol)

6. S-Adenosyl-L-homocysteine hydrolase (rxn00141), EC 3.3.1.1
   Adenosine + Homocysteine → H2O + S-Adenosyl-homocysteine  (cytosol)

7. S-Adenosyl-L-homocysteine homocysteinylribohydrolase (rxn00143), EC 3.2.2.9
   H2O + S-Adenosyl-homocysteine ⇌ Adenine + S-Ribosylhomocysteine  (cytosol)

8. Methylthioadenosine methylthioribohydrolase (rxn01021), EC 3.2.2.16, 3.2.2.9
   H2O + 5-Methylthioadenosine ⇌ Adenine + 5-Methylthio-D-ribose  (cytosol)

9. S-Adenosyl-L-methionine:L-homocysteine S-methyltransferase (rxn00452), EC 2.1.1.10
   S-Adenosyl-L-methionine + Homocysteine → S-Adenosyl-homocysteine + L-Methionine + H+  (cytosol)

10. ATP:L-methione S-adenosyltransferase (rxn00126), EC 2.5.1.6
   H2O + ATP + L-Methionine ⇌ Phosphate + PPi + S-Adenosyl-L-methionine  (cytosol)

11. S-Adenosyl-L-methionine:DNA (cytosine-5-)-methyltransferase (rxn06799), EC 2.1.1.37
   S-Adenosyl-L-methionine + DNA cytosine → S-Adenosyl-homocysteine + H+ + DNA 5-methylcytosine  (cytosol)

12. 2-keto-4-methylthiobutyrate transamination (rxn05108), EC 2.6.1.5, 2.6.1.57
   L-Glutamate + 4-methylthio 2-oxobutyrate ⇌ 2-Oxoglutarate + L-Methionine  (cytosol)

13. L-Cysteine:2-oxoglutarate aminotransferase (rxn00647), EC 2.6.1.3, 2.6.1.1
   2-Oxoglutarate + L-Cysteine ⇌ L-Glutamate + Mercaptopyruvate  (cytosol)

14. L-Cysteate:2-oxoglutarate aminotransferase (rxn01757), EC 2.6.1.1
   2-Oxoglutarate + L-Cysteate ⇌ L-Glutamate + 3-Sulfopyruvate  (cytosol)

15. 3-Sulfino-L-alanine:2-oxoglutarate aminotransferase (rxn01906), EC 2.6.1.1
   L-Glutamate + 3-Sulfinopyruvate → 2-Oxoglutarate + 3-Sulfinoalanine  (cytosol)

16. 3-Sulfino-L-alanine 4-carboxy-lyase (rxn00624), EC 4.1.1.12
   H+ + 3-Sulfinoalanine ⇌ L-Alanine + Sulfur dioxide  (cytosol)

17. (R)-2-hydroxyacid:NAD+ oxidoreductase (rxn04934), EC 1.1.1.272
   NADH + H+ + 3-Sulfopyruvate → NAD + (2R)-3-Sulfolactate  (cytosol)

18. 5-Methyltetrahydrofolate:L-homocysteine S-methyltransferase (rxn00693), EC 2.1.1.13, 2.1.1.14
   5-Methyltetrahydrofolate + Homocysteine → L-Methionine + Tetrahydrofolate  (cytosol)

19. L-Serine hydro-lyase (deaminating) (rxn00426), EC 4.3.1.17
   L-Serine ⇌ H2O + Dehydroalanine  (cytosol)

20. Acetyl-CoA:L-homoserine O-acetyltransferase (rxn01303), EC 2.3.1.31
   Acetyl-CoA + L-Homoserine → CoA + O-Acetyl-L-homoserine  (cytosol)

21. O-Acetyl-L-homoserine acetate-lyase (adding methanethiol) (rxn06078), EC 2.5.1.49
   H2S2O3 + O-Acetyl-L-homoserine + trdrd → Acetate + Sulfite + Homocysteine + trdox  (cytosol)

22. Succinyl-CoA:L-homoserine O-succinyltransferase (rxn01304), EC 2.3.1.46
   Succinyl-CoA + L-Homoserine → CoA + O-Succinyl-L-homoserine  (cytosol)

23. D-Cysteine sulfide-lyase (deaminating) (rxn01365), EC 4.4.1.15
   H2O + D-Cysteine → NH3 + Pyruvate + H2S  (cytosol)

24. S-Adenosylmethioninamine:putrescine 3-aminopropyltransferase (rxn01406), EC 2.5.1.16
   Putrescine + S-Adenosylmethioninamine → H+ + 5-Methylthioadenosine + Spermidine  (cytosol)

25. S-Adenosylmethioninamine:putrescine 3-aminopropyltransferase (rxn02061), EC 2.5.1.16, 2.5.1.22
   Spermidine + S-Adenosylmethioninamine → H+ + 5-Methylthioadenosine + Spermine  (cytosol)

26. 5-(Methylthio)-2,3-dioxopentyl-phosphate phosphohydrolase (rxn05107), EC 3.1.3.77
   Phosphate + 2 H+ + 1,2-dihydroxy-3-keto-5-methylthiopentene → H2O + 2,3-diketo5-methylthio-1-phosphopentane  (cytosol)

27. L-methionine:oxidized-thioredoxin S-oxidoreductase (rxn06077), EC 1.8.4.13, 1.8.4.14
   L-Methionine S-oxide + trdrd → H2O + L-Methionine + trdox  (cytosol)

28. L-cysteate bisulfite-lyase (deaminating) (rxn07450), EC 4.4.1.25
   H2O + L-Cysteate → NH3 + Pyruvate + Sulfite  (cytosol)